Model Exported from COBRA Toolbox (emilpaulitz/PCM): MetaCyc:traumatin and (Z)-3-hexen-1-yl acetate biosynthesis
Organism: an organism or community that the file does not name
3 reactions and 3 genes.

1. 13-lipoperoxidase (LOX_h_EXP_1), EC 1.13.11.12
   O2, oxygen [chloroplast] + [FA0101] FA 18:3(9Z,12Z,15Z) [chloroplastMembrane] => [FA0200] FA 18:3;O2 [(9Z,11E,15Z)-(13S)-Hydroperoxyoctadeca-9,11,15-trienoate] [chloroplastMembrane]
   Genes: ATKyr_1_1G60260
   KEGG R07869

2. 13-lipoperoxidase (LOX_h_EXP_2), EC 1.13.11.12
   O2, oxygen [chloroplast] + [FA0101] FA 18:3(9Z,12Z,15Z) [chloroplastMembrane] => [FA0200] FA 18:3;O2 [(9Z,11E,15Z)-(13S)-Hydroperoxyoctadeca-9,11,15-trienoate] [chloroplastMembrane]
   Genes: ATKyr_1_1G64950
   KEGG R07869

3. 13-lipoperoxidase (LOX_h_EXP_3), EC 1.13.11.12
   O2, oxygen [chloroplast] + [FA0101] FA 18:3(9Z,12Z,15Z) [chloroplastMembrane] => [FA0200] FA 18:3;O2 [(9Z,11E,15Z)-(13S)-Hydroperoxyoctadeca-9,11,15-trienoate] [chloroplastMembrane]
   Genes: ATKyr_1_3G41030
   KEGG R07869

Genes: ATKyr_1_1G60260, ATKyr_1_1G64950, ATKyr_1_3G41030